Cofactor and Prosthetic Group Biosynthesis in an organism or community that the file does not name
Subsystem of SsalmonicidaATCC50377 (maureencarey/paradigm), a genome-scale metabolic model of an organism or community that the file does not name. It holds 44 reactions and 53 genes.
The model file names no subsystems; reactions are grouped by the subsystem or pathway that their identifiers have in BiGG, VMH, KEGG or MetaCyc, so a group may be only a fragment of its pathway.

1. Dihydrofolate synthase (DHFS), EC 6.3.2.12, 6.3.2.17
   ATP + Dihydropteroate + L-Glutamate => ADP + 7,8-Dihydrofolate + H+ + Phosphate  (cytoplasm)
   Genes: SS50377_13420-t26_1-p1

2. Erythrose 4-phosphate dehydrogenase (E4PD), EC 1.2.1.72
   D-Erythrose 4-phosphate + H2O + NAD+ => 4-Phospho-D-erythronate + 2 H+ + NADH  (cytoplasm)
   Genes: SS50377_13399-t26_1-p1

3. Glutamyl-tRNA synthetase (GLUTRS), EC 6.1.1.24, 6.1.1.17
   ATP + L-Glutamate + TRNA (Glu) => AMP + L-Glutamyl-tRNA(Glu) + Diphosphate  (cytoplasm)
   Genes: SS50377_11077-t26_1-p1

4. NAD kinase (NADK), EC 2.7.1.23
   ATP + NAD+ => ADP + H+ + NADP+  (cytoplasm)
   Genes: SS50377_15765-t26_1-p1

5. Nicotinamidase (NNAM), EC 3.5.1.19
   H2O + Nicotinamide => Nicotinate + Ammonium  (cytoplasm)
   Genes: SS50377_18504-t26_1-p1

6. Nicotinic acid mononucleotide pyrophosphorylase (NAMNPP), EC 6.3.4.21
   ATP + H2O + Nicotinate + 5-Phospho-alpha-D-ribose 1-diphosphate => ADP + Nicotinate D-ribonucleotide + Phosphate + Diphosphate  (cytoplasm)
   Genes: SS50377_13674-t26_1-p1

7. Pantothenate kinase (PNTK), EC 2.7.1.33
   ATP + (R)-Pantothenate => D-4'-Phosphopantothenate + ADP + H+  (cytoplasm)
   Genes: SS50377_11598-t26_1-p1 or SS50377_15886-t26_1-p1 or SS50377_18430-t26_1-p1

8. Phosphopantothenate-cysteine ligase (PPNCL2), EC 6.3.2.5
   D-4'-Phosphopantothenate + CTP + L-Cysteine => N-((R)-4-Phosphopantothenoyl)-L-cysteine + CMP + H+ + Diphosphate  (cytoplasm)
   Genes: SS50377_11314-t26_1-p1 or SS50377_11331-t26_1-p1 or SS50377_15981-t26_1-p1

9. Phosphopantothenoylcysteine decarboxylase (PPCDC), EC 4.1.1.36
   N-((R)-4-Phosphopantothenoyl)-L-cysteine + H+ => CO2 + Pantetheine 4'-phosphate  (cytoplasm)
   Genes: SS50377_11331-t26_1-p1 or SS50377_15981-t26_1-p1 or SS50377_11314-t26_1-p1

10. Riboflavin kinase (RBFK), EC 2.7.1.26
   ATP + Riboflavin C17H20N4O6 => ADP + FMN + H+  (cytoplasm)
   Genes: SS50377_14308 or SS50377_13837-t26_1-p1

11. FMN reductase (FMNRx), EC 1.5.1.42, 1.5.1.36, 1.5.1.41, 1.5.1.39, 1.5.1.-
   FMN + H+ + NADH => Reduced FMN + NAD+  (cytoplasm)
   Genes: SS50377_16942-t26_1-p1

12. FMN reductase (FMNRx2), EC 1.5.1.38, 1.5.1.39, 1.5.1.-
   FMN + H+ + NADPH => Reduced FMN + NADP+  (cytoplasm)
   Genes: SS50377_13883-t26_1-p1 or SS50377_16430-t26_1-p1

13. FMN adenylyltransferase (FMNAT), EC 2.7.7.2
   ATP + FMN + H+ => FAD + Diphosphate  (cytoplasm)
   Genes: SS50377_16840-t26_1-p1

14. Thiazole phosphate synthesis (THZPSN)
   ATP + L-Cysteine + 1-deoxy-D-xylulose 5-phosphate + L-Tyrosine => 4-Hydroxy-benzyl alcohol + 4-Methyl-5-(2-phosphoethyl)-thiazole + L-Alanine + AMP + CO2 + H2O + H+ + Diphosphate  (cytoplasm)
   Genes: (SS50377_15482-t26_1-p1 and SS50377_17252-t26_1-p1) or SS50377_15482-t26_1-p1 or SS50377_17252-t26_1-p1 or SS50377_17876-t26_1-p1

15. Alanine transaminase (ALATA_L2)
   L-Alanine + Pyridoxal 5'-phosphate => Pyridoxamine 5'-phosphate + Pyruvate  (cytoplasm)
   Genes: SS50377_17865-t26_1-p1

16. Biotin synthase (BTS3r), EC 2.8.1.6
   Dethiobiotin + 2 Sulfur => Biotin + Hydrogen sulfide  (cytoplasm)
   Genes: SS50377_14972-t26_1-p1

17. Dephospho-CoA kinase (DPCOAK), EC 2.7.1.24
   ATP + Dephospho-CoA => ADP + CoA + H+  (cytoplasm)
   Genes: SS50377_15095-t26_1-p1

18. Flavin reductase (FLVR), EC 1.5.1.30, 1.5.1.41
   H+ + NADPH + Riboflavin C17H20N4O6 => NADP+ + Reduced riboflavin  (cytoplasm)
   Genes: SS50377_13883-t26_1-p1 or SS50377_16430-t26_1-p1

19. 2-succinyl-6-hydroxy-2,4-cyclohexadiene 1-carboxylate synthase (SHCHCS3), EC 4.2.99.20
   2-succinyl-5-enolpyruvyl-6-hydroxy-3-cyclohexene-1-carboxylate => 2-Succinyl-6-hydroxy-2,4-cyclohexadiene-1-carboxylate + Pyruvate  (cytoplasm)
   Genes: SS50377_14829-t26_1-p1

20. D-alanine transaminase (ALATA_D2)
   D-Alanine + Pyridoxal 5'-phosphate => Pyridoxamine 5'-phosphate + Pyruvate  (cytoplasm)
   Genes: SS50377_17865-t26_1-p1

21. FAD reductase (FADRx2), EC 1.5.1.30, 1.5.1.45
   FAD + H+ + NADPH => FADH2 + NADP+  (cytoplasm)
   Genes: SS50377_13883-t26_1-p1 or SS50377_16430-t26_1-p1

22. Biotin synthase (ala-L producing) (BTS2)
   L-Cysteine + Dethiobiotin => L-Alanine + Biotin + 2 H+  (cytoplasm)
   Genes: SS50377_14972-t26_1-p1

23. Dihydroneopterin triphosphate pyrophosphatase (DNTPPA), EC 3.6.1.67
   2-Amino-4-hydroxy-6-(erythro-1,2,3-trihydroxypropyl)dihydropteridine triphosphate + H2O => Dihydroneopterin monophosphate + H+ + Diphosphate  (cytoplasm)
   Genes: SS50377_15258-t26_1-p1

24. Dihydroneopterin monophosphate dephosphorylase (DNMPPA), EC 3.6.1.-
   Dihydroneopterin monophosphate + H2O => Dihydroneopterin + Phosphate  (cytoplasm)
   Genes: SS50377_15258-t26_1-p1 or SS50377_15431-t26_1-p1

25. NAD synthase (nh3) (NADS1), EC 6.3.1.5, 6.3.5.1
   ATP + Deamino-NAD+ + Ammonium => AMP + H+ + NAD+ + Diphosphate  (cytoplasm)
   Genes: SS50377_18468-t26_1-p1

26. Alpha-ribazole 5-phosphate phosphatase (RZ5PP), EC 3.1.3.73
   N1-(5-Phospho-alpha-D-ribosyl)-5,6-dimethylbenzimidazole + H2O => Phosphate + N1-(alpha-D-ribosyl)-5,6-dimethylbenzimidazole  (cytoplasm)
   Genes: SS50377_16976-t26_1-p1

27. O-succinylbenzoate-CoA ligase (SUCBZL), EC 6.2.1.26
   ATP + CoA + O-Succinylbenzoate => AMP + Diphosphate + O-Succinylbenzoyl-CoA  (cytoplasm)
   Genes: SS50377_12250-t26_1-p1

28. Thiamin pyrophosphatase (TDP), EC 3.6.1.-, 3.6.1.15
   H2O + Thiamine diphosphate => H+ + Phosphate + Thiamin monophosphate  (cytoplasm)
   Genes: SS50377_10268 or SS50377_10517 or SS50377_13096 or SS50377_14721 or SS50377_15849 or SS50377_16283 or SS50377_16943 or SS50377_17194 or SS50377_18316

29. Hydroxyethylthiazole kinase (HETZK), EC 2.7.1.50
   4-Methyl-5-(2-hydroxyethyl)-thiazole + ATP => 4-Methyl-5-(2-phosphoethyl)-thiazole + ADP + H+  (cytoplasm)
   Genes: SS50377_11786 or SS50377_15760 or SS50377_17271 or SS50377_17275

30. Biotin sulfoxide reductase (BSORy), EC 1.-.-.-
   D-biotin d-sulfoxide + H+ + NADPH => Biotin + H2O + NADP+  (cytoplasm)
   Genes: SS50377_12178 or SS50377_16587 or SS50377_16942 or SS50377_18652

31. 4-aminobenzoate synthase (ADCL), EC 4.1.3.38
   4-amino-4-deoxychorismate => 4-Aminobenzoate + H+ + Pyruvate  (cytoplasm)
   Genes: SS50377_15442 or SS50377_15669 or SS50377_ja010

32. 7-deaza-7-carboxyguanine synthase (CDGS), EC 4.3.99.3
   6-carboxy-5,6,7,8-tetrahydropterin + H+ => 7-deaza-7-carboxyguanine + Ammonium  (cytoplasm)
   Genes: SS50377_18460

33. Formaldehyde glutathione ligase (spontaneous) (FALGTHLs), EC 4.4.1.22
   Formaldehyde + Reduced glutathione => Hydroxymethylglutathione  (cytoplasm)
   Genes: SS50377_18866

34. Adenosylcobalamin phosphate phosphatase (ADOCBLPPc)
   Adenosylcobalamin-phosphate [cytoplasm] + H2O [extracellular] => Adenosylcobalamin [cytoplasm] + Phosphate [extracellular]
   Genes: SS50377_16976-t26_1-p1

35. NADP phosphatase (NADPPPS), EC 3.1.3.1, 3.1.3.2, 3.1.3.-
   H2O + NADP+ => NAD+ + Phosphate  (cytoplasm)

36. ISC [4Fe-4S] Transfer (I4FE4ST)
   4 H+ + IscU with bound [4Fe-4S] cluster => [4Fe-4S] iron-sulfur cluster + IscU scaffold protein  (cytoplasm)
   Genes: SS50377_11862-t26_1-p1

37. ISC [2Fe-2S] Synthesis (I2FE2SS)
   FADH2 + 2 Fe2+ + 2 IscS with bound sulfur + IscU scaffold protein => FAD + 6 H+ + 2 IscS sulfur acceptor protein + IscU with bound [2Fe-2S] cluster  (cytoplasm)
   Genes: (SS50377_11862-t26_1-p1 and SS50377_15482-t26_1-p1) or SS50377_11862-t26_1-p1 or SS50377_15482-t26_1-p1

38. ISC Cysteine desulfuration (ICYSDS)
   L-Cysteine + IscS sulfur acceptor protein => L-Alanine + IscS with bound sulfur  (cytoplasm)
   Genes: SS50377_15482-t26_1-p1

39. MoaD sulfuration (nadh, assumed) (MOADSUx)
   IscS with bound sulfur + MoaD Protein with bound AMP + NADH => AMP + IscS sulfur acceptor protein + MoaD Protein with thiocarboxylate + NAD+  (cytoplasm)
   Genes: SS50377_15482-t26_1-p1

40. ISC [2Fe-2S] Synthesis II (I2FE2SS2)
   FADH2 + 2 Fe2+ + 2 IscS with bound sulfur + IscU with bound [2Fe-2S] cluster => FAD + 6 H+ + 2 IscS sulfur acceptor protein + IscU with two bound [2Fe-2S] clusters  (cytoplasm)
   Genes: (SS50377_11862-t26_1-p1 and SS50377_15482-t26_1-p1) or SS50377_11862-t26_1-p1 or SS50377_15482-t26_1-p1

41. ISC [4Fe-4S] Reduction (I4FE4SR)
   FADH2 + 2 H+ + IscU with two bound [2Fe-2S] clusters => FAD + IscU with bound [4Fe-4S] cluster  (cytoplasm)
   Genes: SS50377_11862-t26_1-p1

42. ISC [2Fe-2S] regeneration (I2FE2SR)
   [2Fe-1S] desulfurated iron-sulfur cluster + IscS with bound sulfur + IscU scaffold protein => 4 H+ + IscS sulfur acceptor protein + IscU with bound [2Fe-2S] cluster  (cytoplasm)
   Genes: (SS50377_11862-t26_1-p1 and SS50377_15482-t26_1-p1) or SS50377_11862-t26_1-p1 or SS50377_15482-t26_1-p1

43. ISC [2Fe-2S] Transfer (I2FE2ST)
   4 H+ + IscU with bound [2Fe-2S] cluster => [2Fe-2S] iron-sulfur cluster + IscU scaffold protein  (cytoplasm)
   Genes: SS50377_11862-t26_1-p1

44. Thiazole phosphate synthesis (THZPSN3)
   ATP + Dehydroglycine + 1-deoxy-D-xylulose 5-phosphate + H+ + IscS with bound sulfur + NADPH => 4-Methyl-5-(2-phosphoethyl)-thiazole + AMP + CO2 + 2 H2O + IscS sulfur acceptor protein + NADP+ + Diphosphate  (cytoplasm)
   Genes: (SS50377_15482-t26_1-p1 and SS50377_17252-t26_1-p1) or SS50377_15482-t26_1-p1 or SS50377_17252-t26_1-p1